Pathway: 2-Oxocarboxylic acid metabolism - Xenorhabdus poinarii
KEGG pathway xpo01210
Organism: Xenorhabdus poinarii (Prokaryotes > Bacteria > Enterobacteria > Xenorhabdus)
Genes are placed on KEGG's reference pathway by orthology. The organism may not use every step.
Class: Pathway map

2-Oxocarboxylic acids, also called 2-oxo acids and alpha-keto acids, are the most elementary set of metabolites that includes pyruvate (2-oxopropanoate), 2-oxobutanoate, oxaloacetate (2-oxosuccinate) and 2-oxoglutarate. This diagram illustrates the architecture of chain extension and modification reaction modules for 2-oxocarboxylic acids. The chain extension module RM001 is a tricarboxylic pathway where acetyl-CoA derived carbon is used to extend the chain length by one. The chain modification modules RM002 (including RM032) and RM033, together with a reductive amination step (RC00006 or RC00036), generate basic and branched-chain amino acids, respectively. The modification module RM030 is used in the biosynthesis of glucosinolates, a class of plant secondary metabolites, for conversion to oxime followed by addition of thio-glucose moiety. Furthermore, the chain extension from 2-oxoadipate to 2-oxosuberate is followed by coenzyme B biosynthesis in methonogenic archaea.

Valine/isoleucine biosynthesis, pyruvate => valine / 2-oxobutanoate => isoleucine (module M00019, complete in this genome)
1) Pyruvate => (S)-2-Acetolactate. (S)-2-Acetolactate + CO2 <=> 2 Pyruvate (R00226, EC 2.2.1.6). Catalysed by acetolactate synthase I/II/III large subunit: ilvI (XPG1_0667), ilvG (XPG1_3496); acetolactate synthase I/III small subunit: ilvH (XPG1_0668); acetolactate synthase II small subunit: ilvM (XPG1_3495).
2) (S)-2-Acetolactate <=> 3-Hydroxy-3-methyl-2-oxobutanoic acid (R05071, EC 1.1.1.86). Catalysed by ketol-acid reductoisomerase: ilvC (XPG1_3490).
3) 3-Hydroxy-3-methyl-2-oxobutanoic acid => (R)-2,3-Dihydroxy-3-methylbutanoate. (R)-2,3-Dihydroxy-3-methylbutanoate + NADP+ <=> 3-Hydroxy-3-methyl-2-oxobutanoic acid + NADPH + H+ (R04440, EC 1.1.1.86). Catalysed by ketol-acid reductoisomerase: ilvC.
Alternative to steps 2-3: (S)-2-Acetolactate => (R)-2,3-Dihydroxy-3-methylbutanoate. (R)-2,3-Dihydroxy-3-methylbutanoate + NADP+ <=> (S)-2-Acetolactate + NADPH + H+ (R04439, EC 1.1.1.86). Catalysed by ketol-acid reductoisomerase: ilvC.
4) (R)-2,3-Dihydroxy-3-methylbutanoate => 3-Methyl-2-oxobutanoic acid. (R)-2,3-Dihydroxy-3-methylbutanoate <=> 3-Methyl-2-oxobutanoic acid + H2O (R04441, EC 4.2.1.9). Catalysed by dihydroxy-acid dehydratase: ilvD (XPG1_3493).
5) 3-Methyl-2-oxobutanoic acid <=> L-Valine. L-Valine + 2-Oxoglutarate <=> 3-Methyl-2-oxobutanoic acid + L-Glutamate (R01214, EC 2.6.1.42). Catalysed by branched-chain amino acid aminotransferase: ilvE (XPG1_3494).
6) New starting compound: 2-Oxobutanoate => (S)-2-Aceto-2-hydroxybutanoate. Pyruvate + 2-Oxobutanoate <=> (S)-2-Aceto-2-hydroxybutanoate + CO2 (R08648, EC 2.2.1.6). Catalysed by acetolactate synthase I/II/III large subunit: ilvI, ilvG; acetolactate synthase I/III small subunit: ilvH; acetolactate synthase II small subunit: ilvM.
7) (S)-2-Aceto-2-hydroxybutanoate <=> (R)-3-Hydroxy-3-methyl-2-oxopentanoate (R05069, EC 1.1.1.86). Catalysed by ketol-acid reductoisomerase: ilvC.
8) (R)-3-Hydroxy-3-methyl-2-oxopentanoate => (R)-2,3-Dihydroxy-3-methylpentanoate. (R)-2,3-Dihydroxy-3-methylpentanoate + NADP+ <=> (R)-3-Hydroxy-3-methyl-2-oxopentanoate + NADPH + H+ (R05068, EC 1.1.1.86). Catalysed by ketol-acid reductoisomerase: ilvC.
9) (R)-2,3-Dihydroxy-3-methylpentanoate => (S)-3-Methyl-2-oxopentanoic acid. (R)-2,3-Dihydroxy-3-methylpentanoate <=> (S)-3-Methyl-2-oxopentanoic acid + H2O (R05070, EC 4.2.1.9). Catalysed by dihydroxy-acid dehydratase: ilvD.
10) (S)-3-Methyl-2-oxopentanoic acid <=> L-Isoleucine. L-Isoleucine + 2-Oxoglutarate <=> (S)-3-Methyl-2-oxopentanoic acid + L-Glutamate (R02199, EC 2.6.1.42). Catalysed by branched-chain amino acid aminotransferase: ilvE.

Citrate cycle, first carbon oxidation, oxaloacetate => 2-oxoglutarate (module M00010, complete in this genome)
1) Oxaloacetate + Acetyl-CoA => Citrate. Citrate + CoA <=> Acetyl-CoA + H2O + Oxaloacetate (R00351, EC 2.3.3.1, 2.3.3.5). Catalysed by citrate synthase: gltA (XPG1_2365); 2-methylcitrate synthase: prpC (XPG1_0852).
2) Citrate => Isocitrate. Citrate <=> cis-Aconitate + H2O (R01325, EC 4.2.1.3). Catalysed by aconitate hydratase 2 / 2-methylisocitrate dehydratase: acnB (XPG1_0730); aconitate hydratase A / 2-methylisocitrate dehydratase: acnA (XPG1_1679). Then: Isocitrate <=> cis-Aconitate + H2O (R01900, EC 4.2.1.3). Catalysed by aconitate hydratase 2 / 2-methylisocitrate dehydratase: acnB; aconitate hydratase A / 2-methylisocitrate dehydratase: acnA. Alternatively: Citrate <=> Isocitrate (R01324, EC 4.2.1.3). Catalysed by aconitate hydratase 2 / 2-methylisocitrate dehydratase: acnB; aconitate hydratase A / 2-methylisocitrate dehydratase: acnA.
3) Isocitrate => 2-Oxoglutarate. Isocitrate + NADP+ <=> Oxalosuccinate + NADPH + H+ (R01899, EC 1.1.1.42). Catalysed by isocitrate dehydrogenase: icd (XPG1_1359). Then: Oxalosuccinate <=> 2-Oxoglutarate + CO2 (R00268, EC 1.1.1.42). Catalysed by isocitrate dehydrogenase: icd. Alternatively: Isocitrate + NADP+ <=> 2-Oxoglutarate + CO2 + NADPH + H+ (R00267, EC 1.1.1.42). Catalysed by isocitrate dehydrogenase: icd.

Leucine biosynthesis, 2-oxoisovalerate => 2-oxoisocaproate (module M00432, complete in this genome)
1) 3-Methyl-2-oxobutanoic acid + Acetyl-CoA => alpha-Isopropylmalate. alpha-Isopropylmalate + CoA <=> Acetyl-CoA + 3-Methyl-2-oxobutanoic acid + H2O (R01213, EC 2.3.3.13). Catalysed by 2-isopropylmalate synthase: leuA (XPG1_0664), XPG1_1180.
2) alpha-Isopropylmalate => (2R,3S)-3-Isopropylmalate. alpha-Isopropylmalate <=> 2-Isopropylmaleate + H2O (R03968, EC 4.2.1.33). Catalysed by 3-isopropylmalate/(R)-2-methylmalate dehydratase large subunit: IIL (XPG1_2541); 3-isopropylmalate/(R)-2-methylmalate dehydratase small subunit: leuD (XPG1_2540). Then: (2R,3S)-3-Isopropylmalate <=> 2-Isopropylmaleate + H2O (R04001, EC 4.2.1.33). Catalysed by 3-isopropylmalate/(R)-2-methylmalate dehydratase large subunit: IIL; 3-isopropylmalate/(R)-2-methylmalate dehydratase small subunit: leuD.
3) (2R,3S)-3-Isopropylmalate => 4-Methyl-2-oxopentanoate. (2R,3S)-3-Isopropylmalate + NAD+ <=> (2S)-2-Isopropyl-3-oxosuccinate + NADH + H+ (R04426, EC 1.1.1.85). Catalysed by 3-isopropylmalate dehydrogenase: leuB (XPG1_0663). Then: 4-Methyl-2-oxopentanoate + CO2 <=> (2S)-2-Isopropyl-3-oxosuccinate (R01652). Non-enzymatic.

Ornithine biosynthesis, glutamate => ornithine (module M00028, partly present)
1) L-Glutamate => N-Acetyl-L-glutamate. Acetyl-CoA + L-Glutamate <=> CoA + N-Acetyl-L-glutamate (R00259, EC 2.3.1.1). Catalysed by amino-acid N-acetyltransferase: argA (XPG1_0271).
2) N-Acetyl-L-glutamate => N-Acetyl-L-glutamate 5-phosphate. ATP + N-Acetyl-L-glutamate <=> ADP + N-Acetyl-L-glutamate 5-phosphate (R02649, EC 2.7.2.8). Catalysed by acetylglutamate kinase: argB (XPG1_3570).
3) N-Acetyl-L-glutamate 5-phosphate => N-Acetyl-L-glutamate 5-semialdehyde. N-Acetyl-L-glutamate 5-semialdehyde + Orthophosphate + NADP+ <=> N-Acetyl-L-glutamate 5-phosphate + NADPH + H+ (R03443, EC 1.2.1.38). Catalysed by N-acetyl-gamma-glutamyl-phosphate reductase: argC (XPG1_3571).
4) N-Acetyl-L-glutamate 5-semialdehyde => N-Acetylornithine. Reaction R02283. No gene is listed for this step.
5) N-Acetylornithine => L-Ornithine. N-Acetylornithine + H2O <=> Acetate + L-Ornithine (R00669, EC 3.5.1.16). Catalysed by acetylornithine deacetylase: argE (XPG1_3572).

Isoleucine biosynthesis, pyruvate => 2-oxobutanoate (module M00535, partly present)
1) Pyruvate => (R)-2-Methylmalate. Reaction R07399. No gene is listed for this step.
2) (R)-2-Methylmalate => 2-Methylmaleate. (R)-2-Methylmalate <=> 2-Methylmaleate + H2O (R03896, EC 4.2.1.35). Catalysed by 3-isopropylmalate/(R)-2-methylmalate dehydratase large subunit: IIL; 3-isopropylmalate/(R)-2-methylmalate dehydratase small subunit: leuD.
3) 2-Methylmaleate => D-erythro-3-Methylmalate. 2-Methylmaleate + H2O <=> D-erythro-3-Methylmalate (R03898, EC 4.2.1.35). Catalysed by 3-isopropylmalate/(R)-2-methylmalate dehydratase large subunit: IIL; 3-isopropylmalate/(R)-2-methylmalate dehydratase small subunit: leuD.
4) D-erythro-3-Methylmalate => 2-Oxobutanoate. 2-Oxobutanoate + CO2 + NADH + H+ <=> D-erythro-3-Methylmalate + NAD+ (R00994, EC 1.1.1.85). Catalysed by 3-isopropylmalate dehydrogenase: leuB.

Further reactions
L-Aspartate => 4-Phospho-L-aspartate. ATP + L-Aspartate <=> ADP + 4-Phospho-L-aspartate (R00480, EC 2.7.2.4). Catalysed by aspartate kinase: lysC (XPG1_3124).
4-Phospho-L-aspartate => L-Aspartate 4-semialdehyde. L-Aspartate 4-semialdehyde + Orthophosphate + NADP+ <=> 4-Phospho-L-aspartate + NADPH + H+ (R02291, EC 1.2.1.11). Catalysed by aspartate-semialdehyde dehydrogenase: asd (XPG1_0005).
2-Oxoglutarate <=> L-Glutamate. L-Alanine + 2-Oxoglutarate <=> Pyruvate + L-Glutamate (R00258, EC 2.6.1.2). Catalysed by alanine-synthesizing transaminase: yfbQ (XPG1_1228).
Links 2-Oxoglutarate + L-Phenylalanine and L-Glutamate + Phenylpyruvate. L-Phenylalanine + 2-Oxoglutarate <=> Phenylpyruvate + L-Glutamate (R00694, EC 2.6.1.1). Catalysed by aspartate aminotransferase: aspC (XPG1_2181).
Links 2-Oxoglutarate + L-Tyrosine and L-Glutamate + 3-(4-Hydroxyphenyl)pyruvate. L-Tyrosine + 2-Oxoglutarate <=> 3-(4-Hydroxyphenyl)pyruvate + L-Glutamate (R00734, EC 2.6.1.1). Catalysed by aspartate aminotransferase: aspC.
2-Oxoglutarate => Succinyl-CoA. 2-Oxoglutarate + CoA + NAD+ <=> Succinyl-CoA + CO2 + NADH + H+ (R08549, EC 1.2.1.105). Catalysed by 2-oxoglutarate dehydrogenase E1 component: sucA (XPG1_2359); dihydrolipoyl dehydrogenase: lpdA (XPG1_0704); 2-oxoglutarate dehydrogenase E2 component (dihydrolipoamide succinyltransferase): sucB (XPG1_2358).
2-Oxoadipate => Glutaryl-CoA. 2-Oxoadipate + CoA + NAD+ <=> Glutaryl-CoA + CO2 + NADH + H+ (R01933, EC 1.2.1.-). Catalysed by dihydrolipoyl dehydrogenase: lpdA; 2-oxoglutarate dehydrogenase E2 component (dihydrolipoamide succinyltransferase): sucB.
Pyruvate => Acetyl-CoA. Pyruvate + CoA + NAD+ <=> Acetyl-CoA + CO2 + NADH + H+ (R00209, EC 1.2.1.104). Catalysed by pyruvate dehydrogenase E1 component: aceE (XPG1_0702); dihydrolipoyl dehydrogenase: lpdA; pyruvate dehydrogenase E2 component (dihydrolipoyllysine-residue acetyltransferase): aceF (XPG1_0703).
3-Methyl-2-oxobutanoic acid => 2-Methylpropanoyl-CoA. 3-Methyl-2-oxobutanoic acid + CoA + NAD+ <=> 2-Methylpropanoyl-CoA + CO2 + NADH + H+ (R01210, EC 1.2.1.25). Catalysed by dihydrolipoyl dehydrogenase: lpdA.
2-Oxobutanoate <=> (S)-2-Aminobutanoate. (S)-2-Aminobutanoate + 2-Oxoglutarate <=> 2-Oxobutanoate + L-Glutamate (R10991, EC 2.6.1.42). Catalysed by branched-chain amino acid aminotransferase: ilvE.
(S)-3-Methyl-2-oxopentanoic acid => (S)-2-Methylbutanoyl-CoA. (S)-3-Methyl-2-oxopentanoic acid + CoA + NAD+ <=> (S)-2-Methylbutanoyl-CoA + CO2 + NADH + H+ (R03171, EC 1.2.1.25). Catalysed by dihydrolipoyl dehydrogenase: lpdA.
Oxaloacetate <=> L-Aspartate. L-Aspartate + 2-Oxoglutarate <=> Oxaloacetate + L-Glutamate (R00355, EC 2.6.1.1). Catalysed by aspartate aminotransferase: aspC.
alpha-Isopropylmalate => (2R,3S)-3-Isopropylmalate. (2R,3S)-3-Isopropylmalate <=> alpha-Isopropylmalate (R10170, EC 4.2.1.33). Catalysed by 3-isopropylmalate/(R)-2-methylmalate dehydratase large subunit: IIL; 3-isopropylmalate/(R)-2-methylmalate dehydratase small subunit: leuD.
(2R,3S)-3-Isopropylmalate => 4-Methyl-2-oxopentanoate. (2R,3S)-3-Isopropylmalate + NAD+ <=> 4-Methyl-2-oxopentanoate + CO2 + NADH + H+ (R10052, EC 1.1.1.85). Catalysed by 3-isopropylmalate dehydrogenase: leuB.
4-Methyl-2-oxopentanoate <=> L-Leucine. L-Leucine + 2-Oxoglutarate <=> 4-Methyl-2-oxopentanoate + L-Glutamate (R01090, EC 2.6.1.42). Catalysed by branched-chain amino acid aminotransferase: ilvE.
4-Methyl-2-oxopentanoate => 3-Methylbutanoyl-CoA. 4-Methyl-2-oxopentanoate + CoA + NAD+ <=> 3-Methylbutanoyl-CoA + CO2 + NADH + H+ (R01651, EC 1.2.1.25). Catalysed by dihydrolipoyl dehydrogenase: lpdA.
2-(2'-Methylthio)ethylmalic acid <=> 3-(2'-Methylthio)ethylmalic acid (R08620, EC 4.2.1.170). Catalysed by 3-isopropylmalate/(R)-2-methylmalate dehydratase large subunit: IIL.
Links 2-Oxo-5-methylthiopentanoic acid and Homomethionine. 2-Oxo-5-methylthiopentanoic acid + L-Amino acid <=> Homomethionine + 2-Oxo acid (R08622, EC 2.6.1.-). Catalysed by branched-chain amino acid aminotransferase: ilvE.
2-(3'-Methylthio)propylmalic acid <=> 3-(3'-Methylthio)propylmalic acid (R08624, EC 4.2.1.170). Catalysed by 3-isopropylmalate/(R)-2-methylmalate dehydratase large subunit: IIL.
Links 2-Oxo-6-methylthiohexanoic acid and Dihomomethionine. 2-Oxo-6-methylthiohexanoic acid + L-Amino acid <=> Dihomomethionine + 2-Oxo acid (R08626, EC 2.6.1.-). Catalysed by branched-chain amino acid aminotransferase: ilvE.
2-(4'-Methylthio)butylmalic acid <=> 3-(4'-Methylthio)butylmalic acid (R08628, EC 4.2.1.170). Catalysed by 3-isopropylmalate/(R)-2-methylmalate dehydratase large subunit: IIL.
2-(5'-Methylthio)pentylmalic acid <=> 3-(5'-Methylthio)pentylmalic acid (R08634, EC 4.2.1.170). Catalysed by 3-isopropylmalate/(R)-2-methylmalate dehydratase large subunit: IIL.
2-(6'-Methylthio)hexylmalic acid <=> 3-(6'-Methylthio)hexylmalic acid (R08641, EC 4.2.1.170). Catalysed by 3-isopropylmalate/(R)-2-methylmalate dehydratase large subunit: IIL.
2-(7'-Methylthio)heptylmalic acid <=> 3-(7'-Methylthio)heptylmalic acid (R08645, EC 4.2.1.170). Catalysed by 3-isopropylmalate/(R)-2-methylmalate dehydratase large subunit: IIL.

Modules complete in this genome
Valine/isoleucine biosynthesis, pyruvate => valine / 2-oxobutanoate => isoleucine (M00019)
Citrate cycle, first carbon oxidation, oxaloacetate => 2-oxoglutarate (M00010)
Citrate cycle, second carbon oxidation, 2-oxoglutarate => oxaloacetate (M00011)
Leucine biosynthesis, 2-oxoisovalerate => 2-oxoisocaproate (M00432)
Pyruvate oxidation, pyruvate => acetyl-CoA (M00307)
